One subsystem of AGORA2 Staphylococcus aureus M1215, a genome-scale metabolic model of Staphylococcus aureus M1215, version 2.01: 7 reactions and 5 genes.

1. 5-aminosalicylic acid acetylation
   5-Aminosalicylic Acid (Mesalamine) [extracellular space] + Acetyl-CoA [cytosol] => N-Acetyl-5-Aminosalicylic Acid [extracellular space] + CoA [cytosol]
   Genes: 1158476.3.1825_49.peg

2. Glycerone Phosphate Phosphohydrolase (Fostamatinib)
   O2 [extracellular space] + R788 (Fostamatinib) [extracellular space] => CO2 [extracellular space] + H+ [cytosol] + phosphate [cytosol] + R406 [extracellular space]
   Genes: 1158476.3.1754.peg

3. Chloramphenicol Microbiota nitroreduction
   Chloramphenicol + H+ + NADPH <=> H2O + NADP+ + Nitrosochloramphenicol  (cytosol)
   Genes: 1158476.3.1646.peg or 1158476.3.1647.peg

4. Clonazepam Microbiota nitroreduction
   Clonazepam + 3 H+ + 3 NADPH <=> 7-Aminoclonazepam + 2 H2O + 3 NADP+  (cytosol)
   Genes: 1158476.3.1646.peg or 1158476.3.1647.peg

5. Cytidine Deaminase (Gemcitabine)
   Gemcitabine + H2O + H+ => 2,2-Difluorodeoxyuridine + Ammonium  (cytosol)
   Genes: 1158476.3.661.peg

6. 5-aminosalicylic acid acetylation
   Acetyl-CoA [cytosol] + Isoniazid [extracellular space] <=> N-Acetylisoniazid [extracellular space] + CoA [cytosol]
   Genes: 1158476.3.1825_49.peg

7. Nitrazepam Microbiota nitroreduction
   3 H+ + 3 NADPH + Nitrazepam, Benzalin, Neozepam <=> 7-Amino Nitrozepam + 2 H2O + 3 NADP+  (cytosol)
   Genes: 1158476.3.1646.peg or 1158476.3.1647.peg

Subsystem: Drug metabolism